KBase model GCF_000973545.1: Sulfur metabolism
Organism: Blochmannia endosymbiont of Camponotus (Colobopsis) obliquus
3 reactions and 3 genes.
The model file names no subsystems; reactions are grouped by the subsystem or pathway that their identifiers have in BiGG, VMH, KEGG or MetaCyc, so a group may be only a fragment of its pathway.

1. AMP,sulfite:thioredoxin-disulfide oxidoreductase(adenosine-5'-phosphosulfate-forming) (rxn05256_c0), EC 1.8.4.10
   APS + trdrd → AMP + H+ + Sulfite + trdox  (cytosol)
   Genes: BOBLI757_RS00795

2. hydrogen-sulfide:NADP+ oxidoreductase (rxn00623_c0), EC 1.8.1.2, 1.8.2.2
   3 H2O + 3 NADP + H2S ⇌ 3 NADPH + 3 H+ + Sulfite  (cytosol)
   Genes: BOBLI757_RS00790 and BOBLI757_RS00785

3. adenosine 3',5'-bisphosphate,sulfite:oxidized-thioredoxin oxidoreductase (3'-phosphoadenosine-5'-phosphosulfate -forming) (rxn05239_c0), EC 1.8.4.8
   3-phosphoadenylylsulfate + trdrd → Adenosine 3-5-bisphosphate + H+ + Sulfite + trdox  (cytosol)
   Genes: BOBLI757_RS00795

Genes: BOBLI757_RS00795, BOBLI757_RS00790, BOBLI757_RS00785